m9-EX_glyc_e5.0-deletion_crpContext_Model (extrevaro/e-merlin), a genome-scale metabolic model of Escherichia coli str. K-12 substr. MG1655: subsystems with one or two reactions
The model file names no subsystems; reactions are grouped by the subsystem or pathway that their identifiers have in BiGG, VMH, KEGG or MetaCyc, so a group may be only a fragment of its pathway.

Benzoate degradation
1. 3-oxoadipyl-CoA thiolase (3OXCOAT), EC 2.3.1.16, 2.3.1.174
   CoA + 3-Oxoadipyl-CoA -> Acetyl-CoA + Succinyl-CoA  (cytosol)
   Genes: paaJ [b1397]

Alternate Carbon
1. Trans-aconitate methyltransferase (ACONMT), EC 2.1.1.144
   Trans-Aconitate + S-Adenosyl-L-methionine -> E-3-carboxy-2-pentenedioate 6-methyl ester + S-Adenosyl-L-homocysteine  (cytosol)
   Genes: tam [b1519]

ROS Detoxification
1. Catalase (CAT), EC 1.11.1.21, 1.11.1.6
   2 Hydrogen peroxide -> 2 H2O + O2  (cytosol)
   Genes: katE [b1732] or katG [b3942] Closed in the default model.

Glycine, serine and threonine metabolism
1. Betaine-aldehyde dehydrogenase (BETALDHx), EC 1.2.1.8
   Betaine aldehyde + H2O + NAD+ -> Glycine betaine + 2 H+ + NADH  (cytosol)
   Genes: betB [b0312]

Alternate Carbon and Nitrogen source, Amines and Polyamines Metabolism
1. Betaine-aldehyde dehydrogenase (BETALDHy), EC 1.2.1.8
   Betaine aldehyde + H2O + NADP+ -> Glycine betaine + 2 H+ + NADPH  (cytosol)
   Genes: betB [b0312]

Other Amino Acid Metabolism
1. Choline dehydrogenase (CHOLD), EC 1.1.1, 1.1.1.1
   Choline C5H14NO + NAD+ -> Betaine aldehyde + H+ + NADH  (cytosol)
   Genes: betA [b0311]

Sulfite metabolism
1. Cyanide sulfurtransferase (CYANST), EC 2.8.1.1
   Hydrogen cyanide + Thiosulfate -> H+ + Sulfite + Thiocyanate  (cytosol)
   Genes: glpE [b3425]

Iron uptake and metabolism
1. Flavodoxin reductase (NADPH) (FLDR2)
   2 Flavodoxin semi oxidized + NADPH -> 2 Flavodoxin reduced + H+ + NADP+  (cytosol)
   Genes: (fldA [b0684] and fpr [b3924]) or (fldB [b2895] and fpr [b3924])

Butanoate metabolism
1. HCO3 equilibration reaction (HCO3E), EC 4.2.1.1
   CO2 + H2O <-> H+ + Bicarbonate  (cytosol)
   Genes: can [b0126] or cynT [b0339]

Glutathione metabolism
1. Glutathione peridoxase (GTHPi), EC 1.11.1.9
   2 Reduced glutathione + Hydrogen peroxide -> Oxidized glutathione + 2 H2O  (cytosol)
   Genes: btuE [b1710]

Selenoamino acid metabolism
1. Selenophosphate synthase (SELNPS), EC 2.7.9.3
   ATP C10H12N5O13P3 + H2O + Selenide -> AMP C10H12N5O7P + Phosphate + Selenophosphate  (cytosol)
   Genes: selD [b1764]

Cofactor and Prosthetic Group Metabolism
1. Hydrogen peroxide reductase (thioredoxin) (THIORDXi), EC 1.11.1.15, 1.11.1.16
   Hydrogen peroxide + Reduced thioredoxin -> 2 H2O + Oxidized thioredoxin  (cytosol)
   Genes: btuE [b1710] or (bcp [b2480] and trxC [b2582]) or (bcp [b2480] and trxA [b3781])